AGORA2 Enterococcus faecium HF50104: Plant polysaccharide degradation
Organism: Enterococcus faecium HF50104
8 reactions and 4 genes.

reaction | equation | compartment | EC | gene rule | PMID
arabinotriose arabinosidase | Arabinotriose + 2 H2O → 3 L-arabinose | extracellular space | 3.2.1.55 | SQW_RS10695 or SQW_RS10670 | -
Beta-2-1 fructan degradation, extracellular | 2 H2O + Kestose (2 fru, 1 glc inulin-type fructo-oligosaccharide) → 2 D-Fructose + D-glucose | extracellular space | 3.2.1.65 | - | -
Beta-2-1 fructan degradation, extracellular | 4 H2O + Kestopentaose (4 fru, 1 glc inulin-type fructo-oligosaccharide) → 4 D-Fructose + D-glucose | extracellular space | 3.2.1.65 | - | -
Beta-2-1 fructan degradation, extracellular | 3 H2O + Kestotetraose (3 fru, 1 glc inulin-type fructo-oligosaccharide) → 3 D-Fructose + D-glucose | extracellular space | 3.2.1.65 | - | -
a-galactosidase (stachyose) | H2O + Stachyose ⇌ D-Galactose + Raffinose | cytosol | 3.2.1.22 | SQW_RS14545 | -
Raffinose galactohydrolase | H2O + Raffinose → D-Galactose + Sucrose | cytosol | 3.2.1.22 | SQW_RS14545 | -
raffinose hydrolyzing enzyme | H2O + Raffinose → D-Fructose + Melibiose | cytosol | 3.2.1.26 | SQW_RS04750 | -
a-galactosidase (melibiose) | H2O + Melibiose → D-Galactose + D-glucose | cytosol | 3.2.1.22 | SQW_RS14545 | -